Fatty Acid Degradation in an organism or community that the file does not name
Subsystem of HOT1A3_Union_nogap_model_SEED_model (wosnat/HOT1A3-model), a genome-scale metabolic model of an organism or community that the file does not name. It holds 16 reactions and 34 genes.
The model file names no subsystems; reactions are grouped by the subsystem or pathway that their identifiers have in BiGG, VMH, KEGG or MetaCyc, so a group may be only a fragment of its pathway.

reaction | equation | compartment | EC | gene rule | PMID
Acetyl-CoA:acetyl-CoA C-acetyltransferase | 2 Acetyl-CoA → CoA + Acetoacetyl-CoA | cytosol_0 | 2.3.1.9 | ACZ81_RS06155 or ACZ81_RS08280 or ACZ81_RS02645 or ACZ81_RS08655 or ACZ81_RS15810 | -
(S)-3-Hydroxybutanoyl-CoA:NAD+ oxidoreductase | NAD + (S)-3-Hydroxybutyryl-CoA ⇌ NADH + H+ + Acetoacetyl-CoA | cytosol_0 | 1.1.1.211, 1.1.1.35 | ACZ81_RS08650 or ACZ81_RS09365 or ACZ81_RS02650 or ACZ81_RS06160 | -
(S)-3-Hydroxybutanoyl-CoA hydro-lyase | (S)-3-Hydroxybutyryl-CoA → H2O + Crotonyl-CoA | cytosol_0 | 4.2.1.-, 4.2.1.17, 4.2.1.55 | ACZ81_RS06280 or ACZ81_RS06160 or ACZ81_RS11020 or ACZ81_RS12490 or ACZ81_RS02650 or ACZ81_RS00075 or ACZ81_RS14040 or ACZ81_RS08650 or ACZ81_RS08710 | -
Butanoyl-CoA:oxygen 2-oxidoreductase | Crotonyl-CoA + FADH2 → FAD + H+ + Butyryl-CoA | cytosol_0 | 1.3.3.6, 1.3.8.1, 1.3.99.- | ACZ81_RS13940 or ACZ81_RS10835 or ACZ81_RS08270 or ACZ81_RS11295 or ACZ81_RS00445 or ACZ81_RS11100 | -
Octanoyl-CoA:oxygen 2-oxidoreductase | FAD + H+ + Octanoyl-CoA ⇌ FADH2 + (2E)-Octenoyl-CoA | cytosol_0 | 1.3.3.6, 1.3.99.-, 1.3.99.13 | ACZ81_RS13940 or ACZ81_RS10835 or ACZ81_RS11295 or ACZ81_RS03205 or ACZ81_RS00445 or ACZ81_RS11100 | -
Lauroyl-CoA:(acceptor) 2,3-oxidoreductase | FAD + H+ + Lauroyl-CoA ⇌ FADH2 + (2E)-Dodecenoyl-CoA | cytosol_0 | 1.3.3.6, 1.3.99.-, 1.3.99.13 | ACZ81_RS00445 or ACZ81_RS11100 or ACZ81_RS11295 or ACZ81_RS10835 or ACZ81_RS13940 or ACZ81_RS03205 | -
Hexadecanol:NAD+ oxidoreductase | NAD + Hexadecanol ⇌ NADH + H+ + Hexadecanal | cytosol_0 | 1.1.1.164, 1.1.1.192 | ACZ81_RS01595 | -
Palmitaldehyde:NAD+ oxidoreductase | H2O + NAD + Hexadecanal ⇌ NADH + 2 H+ + Palmitate | cytosol_0 | 1.2.1.48 | ACZ81_RS15990 | -
Decanoyl-CoA:(acceptor) 2,3-oxidoreductase | FAD + H+ + Decanoyl-CoA ⇌ FADH2 + (2E)-Decenoyl-CoA | cytosol_0 | 1.3.3.6, 1.3.99.-, 1.3.99.13 | ACZ81_RS03205 or ACZ81_RS11295 or ACZ81_RS10835 or ACZ81_RS13940 or ACZ81_RS11100 or ACZ81_RS00445 | -
primary_alcohol:NAD+ oxidoreductase | NAD + 1-Alcohol ⇌ NADH + H+ + RCHO | cytosol_0 | 1.1.1.1, 1.1.1.71 | ACZ81_RS11285 or ACZ81_RS07000 or ACZ81_RS15785 or ACZ81_RS15075 or ACZ81_RS08955 or ACZ81_RS01595 or ACZ81_RS02770 or ACZ81_RS07295 | -
Glutarate:CoA ligase (ADP-forming) | ATP + CoA + H+ + Glutarate → ADP + Phosphate + Glutaryl-CoA | cytosol_0 | 6.2.1.6 | ACZ81_RS09810 | -
cis,cis-3,6-Dodecadienoyl-CoA delta3-cis-delta2-trans-isomerase | cis,cis-3,6-Dodecadienoyl-CoA ⇌ trans,cis-Lauro-2,6-dienoyl-CoA | cytosol_0 | 5.3.3.8 | ACZ81_RS02650 or ACZ81_RS06280 | -
Tetradecanoyl-CoA:(acceptor) 2,3-oxidoreductase | FAD + H+ + Myristoyl-CoA ⇌ FADH2 + (2E)-Tetradecenoyl-CoA | cytosol_0 | 1.3.3.6, 1.3.99.-, 1.3.99.13 | ACZ81_RS00445 or ACZ81_RS11100 or ACZ81_RS11295 or ACZ81_RS10835 or ACZ81_RS13940 or ACZ81_RS03205 | -
(S)-3-Hydroxybutanoyl-CoA 3-epimerase | (S)-3-Hydroxybutyryl-CoA ⇌ (R)-3-Hydroxybutanoyl-CoA | cytosol_0 | 5.1.2.3 | ACZ81_RS09960 or ACZ81_RS06160 or ACZ81_RS02650 or ACZ81_RS08650 | -
Palmitoyl-CoA:oxygen 2-oxidoreductase | FAD + H+ + Palmitoyl-CoA ⇌ FADH2 + (2E)-Hexadecenoyl-CoA | cytosol_0 | 1.3.3.6, 1.3.8.9, 1.3.99.- | ACZ81_RS10835 or ACZ81_RS13940 or ACZ81_RS11295 or ACZ81_RS11100 or ACZ81_RS08660 or ACZ81_RS00445 | -
Hexanoyl-CoA:(acceptor) 2,3-oxidoreductase | FAD + H+ + Hexanoyl-CoA ⇌ FADH2 + (2E)-Hexenoyl-CoA | cytosol_0 | 1.3.3.6, 1.3.8.1, 1.3.99.- | ACZ81_RS11100 or ACZ81_RS00445 or ACZ81_RS03205 or ACZ81_RS10835 or ACZ81_RS13940 or ACZ81_RS11295 | -